Phosphatidylethanolamine Biosynthesis PE(18:3(6Z,9Z,12Z)/18:3(9Z,12Z,15Z)) (SMP0071771, PW072787)

Organism: Arabidopsis thaliana
Category: Metabolite Pathway / Metabolic

Description:
Phosphatidylethanolamines (PE) are a class of phospholipids that incorporate a phosphoric acid headgroup into a diacylglycerol backbone. They are the second most abundant phospholipid in eukaryotic cell membranes, and contrary to phosphatidylcholine, it is concentrated with phosphatidylserine in the cell membrane's inner leaflet. In Arabidopsis thaliana, there exist two phosphatidylethanolamine biosynthesis pathways. The first pathway consists of mainly enzymes localized to either the cytosol or the cell membrane. Cell membrane-localized enzymes in this pathway are not drawn as such for clarity. Instead, they are indicated with a dark green colour and appear to be free floating in the cytosol. This first pathway begins with serine decarboxylase catalyzing the biosynthesis of ethanolamine from serine. It requires pyridoxal 5'-phosphate as a cofactor. Next, choline/ethanolamine kinase, localized to the cell membrane, catalyzes the conversion of ethanolamine to phosphoethanolamine. Then ethanolamine-phosphate cytidylyltransferase, localized to the mitochondria outer membrane, catalyzes the conversion of phosphoethanolamine to CDP-ethanolamine. Last, choline/ethanolaminephosphotransferase, localized to the cell membrane, catalyzes phosphatidylethanolamine CDP-ethanolamine, respectively. The second pathway consists of mainly enzymes localized to the endoplasmic reticulum membrane (also depicted in dark green in the image. Beginning in the cytosol, glycerol-3-phosphate dehydrogenase [NAD(+)] catalyzes the interconversion of glycerone phosphate (from glycolysis) and glycerol 3-phosphate. After glycerol 3-phosphate enters the endoplasmic reticulum, glycerol-3-phosphate acyltransferase esterifies the acyl-group from acyl-CoA to the sn-1 position of glycerol-3-phosphate. Third, 1-acyl-sn-glycerol-3-phosphate acyltransferase 2 catalyzes the conversion of lysophosphatidic acid (LPA or 1-acyl-sn-glycerol 3-phosphate) into phosphatidic acid (PA or 1,2-diacyl-sn-glycerol 3-phosphate) by incorporating an acyl moiety at the 2nd position. Fourth, phosphatidate cytidylyltransferase catalyzes the conversion of a 1,2-diacyl-sn-glycerol 3-phosphate into a CDP-diacylglycerol. It requires a magnesium ion as a cofactor. Fifth, CDP-diacylglycerol--serine O-phosphatidyltransferase catalyzes the synthesis of phosphatidylserine from L-serine and a CDP-diacylglycerol. Last, phosphatidylserine decarboxylase catalyzes the formation of phosphatidylethanolamine from phosphatidylserine. It requires pyruvate as a cofactor.

Reactions and transport:
1. Hydrogen Ion + L-Serine => Ethanolamine + Carbon dioxide; catalyst: serine decarboxylase (EMB1075); EC 4.1.1.-
2. Ethanolamine + Adenosine triphosphate => Adenosine diphosphate + Hydrogen Ion + O-Phosphoethanolamine; catalyst: choline/ethanolamine kinase (CK1); EC 2.7.1.82
3. Cytidine triphosphate + O-Phosphoethanolamine => CDP-Ethanolamine + Pyrophosphate; catalyst: ethanolamine-phosphate cytidylyltransferase (PECT1); EC 2.7.7.14
4. NADH + Dihydroxyacetone phosphate + Hydrogen Ion <=> NAD + Glycerol 3-phosphate; catalyst: glycerol-3-phosphate dehydrogenase [NAD(+)] (GPDHC1); EC 1.1.1.8
5. Transport: Glycerol 3-phosphate [Cytosol] => Glycerol 3-phosphate [Endoplasmic Reticulum]
6. gamma-Linolenoyl-CoA + Glycerol 3-phosphate => Coenzyme A + LPA(18:3(6Z,9Z,12Z)/0:0); catalyst: glycerol-3-phosphate acyltransferase 1 (GPAT1)
7. alpha-Linolenoyl-CoA + LPA(18:3(6Z,9Z,12Z)/0:0) => Coenzyme A + PA(18:3(6Z,9Z,12Z)/18:3(9Z,12Z,15Z)); catalyst: 1-acyl-sn-glycerol-3-phosphate acyltransferase 2 (LPAT2)
8. Cytidine triphosphate + PA(18:3(6Z,9Z,12Z)/18:3(9Z,12Z,15Z)) => CDP-DG(18:3(6Z,9Z,12Z)/18:3(9Z,12Z,15Z)) + Pyrophosphate; catalyst: phosphatidate cytidylyltransferase 1 (CDS1)
9. CDP-DG(18:3(6Z,9Z,12Z)/18:3(9Z,12Z,15Z)) + L-Serine => Cytidine monophosphate + PS(18:3(6Z,9Z,12Z)/18:3(9Z,12Z,15Z)); catalyst: CDP-diacylglycerol--serine O-phosphatidyltransferase (PSS1)
10. PS(18:3(6Z,9Z,12Z)/18:3(9Z,12Z,15Z)) => PE(18:3(6Z,9Z,12Z)/18:3(9Z,12Z,15Z)) + Carbon dioxide; catalyst: phosphatidylserine decarboxylase proenzyme 3 (PSD3)
11. Transport: PE(18:3(6Z,9Z,12Z)/18:3(9Z,12Z,15Z)) [Endoplasmic Reticulum] => PE(18:3(6Z,9Z,12Z)/18:3(9Z,12Z,15Z)) [Cytosol]
12. Water + PE(18:3(6Z,9Z,12Z)/18:3(9Z,12Z,15Z)) => Ethanolamine + PA(18:3(6Z,9Z,12Z)/18:3(9Z,12Z,15Z)); catalyst: phospholipase D alpha (PLDALPHA1)
13. Water + PE(18:3(6Z,9Z,12Z)/18:3(9Z,12Z,15Z)) => DG(18:3(6Z,9Z,12Z)/18:3(9Z,12Z,15Z)/0:0) + O-Phosphoethanolamine; catalyst: non-specific phospholipase C4 (NPC4)
14. CDP-Ethanolamine + DG(18:3(6Z,9Z,12Z)/18:3(9Z,12Z,15Z)/0:0) => Cytidine monophosphate + PE(18:3(6Z,9Z,12Z)/18:3(9Z,12Z,15Z)); catalyst: choline/ethanolaminephosphotransferase 1 (AAPT1)

Linked pathways:
Phosphatidylcholine Biosynthesis via O-Phosphoethanolamine; Glycolysis via Dihydroxyacetone phosphate

Proteins:
choline/ethanolamine kinase (CK1, Q9M9H6); serine decarboxylase (EMB1075, Q9MA74); phospholipase D alpha (PLDALPHA1, Q38882); phosphatidylserine decarboxylase proenzyme 3 (PSD3, A4GNA8); non-specific phospholipase C4 (NPC4, Q9SRQ7); choline/ethanolaminephosphotransferase 1 (AAPT1, O82567); ethanolamine-phosphate cytidylyltransferase (PECT1, Q9ZVI9); CDP-diacylglycerol--serine O-phosphatidyltransferase (PSS1, F4HXY7); 1-acyl-sn-glycerol-3-phosphate acyltransferase 2 (LPAT2, Q8LG50); phosphatidate cytidylyltransferase 1 (CDS1, O04928); glycerol-3-phosphate dehydrogenase [NAD(+)] (GPDHC1, O22216); glycerol-3-phosphate acyltransferase 1 (GPAT1, Q9SHJ5)

Metabolites:
Adenosine diphosphate; Adenosine triphosphate; CDP-DG(18:3(6Z,9Z,12Z)/18:3(9Z,12Z,15Z)); CDP-Ethanolamine; Carbon dioxide; Coenzyme A; Cytidine monophosphate; Cytidine triphosphate; DG(18:3(6Z,9Z,12Z)/18:3(9Z,12Z,15Z)/0:0); Dihydroxyacetone phosphate; Ethanolamine; Glycerol 3-phosphate; Hydrogen Ion; L-Serine; LPA(18:3(6Z,9Z,12Z)/0:0); NAD; NADH; O-Phosphoethanolamine; PA(18:3(6Z,9Z,12Z)/18:3(9Z,12Z,15Z)); PE(18:3(6Z,9Z,12Z)/18:3(9Z,12Z,15Z)); PS(18:3(6Z,9Z,12Z)/18:3(9Z,12Z,15Z)); Pyrophosphate; Water; alpha-Linolenoyl-CoA; gamma-Linolenoyl-CoA

References:
PMID 21554450, PMID 15772283, PMID 22791820, PMID 23995083, PMID 15147879, PMID 11130712, PMID 27862469, PMID 14593172